EMBL GEMs Roseburia inulinivorans DSM 16841: Histidine metabolism
Organism: Roseburia inulinivorans DSM 16841
9 reactions and 11 genes.
The model file names no subsystems; reactions are grouped by the subsystem or pathway that their identifiers have in BiGG, VMH, KEGG or MetaCyc, so a group may be only a fragment of its pathway.

1. 1-(5-phosphoribosyl)-5-[(5-phosphoribosylamino)methylideneamino)imidazole-4-carboxamide isomerase, EC 5.3.1.16
   1-(5-Phosphoribosyl)-5-[(5-phosphoribosylamino)methylideneamino]imidazole-4-carboxamide ⇌ 5-[(5-phospho-1-deoxyribulos-1-ylamino)methylideneamino]-1-(5-phosphoribosyl)imidazole-4-carboxamide  (cytosol)

2. Imidazole-glycerol-3-phosphate synthase, EC 4.1.3.-
   L-Glutamine + 5-[(5-phospho-1-deoxyribulos-1-ylamino)methylideneamino]-1-(5-phosphoribosyl)imidazole-4-carboxamide → 5-Amino-1-(5-Phospho-D-ribosyl)imidazole-4-carboxamide + D-erythro-1-(Imidazol-4-yl)glycerol 3-phosphate + L-Glutamate + H+  (cytosol)
   Genes: hisF [WP_007885678_1] or (hisF [WP_007882659_1] and hisH [WP_007885679_1]) or (hisF [WP_007885678_1] and hisH [WP_007885679_1])

3. Imidazoleglycerol-phosphate dehydratase, EC 4.2.1.19
   D-erythro-1-(Imidazol-4-yl)glycerol 3-phosphate → H2O + 3-(Imidazol-4-yl)-2-oxopropyl phosphate  (cytosol)
   Genes: hisB [WP_007889922_1]

4. Histidinol-phosphate transaminase, EC 2.6.1.9
   L-Glutamate + 3-(Imidazol-4-yl)-2-oxopropyl phosphate → 2-Oxoglutarate + L-Histidinol phosphate  (cytosol)
   Genes: hisC [WP_044927630_1] or WP_081453860.1

5. Histidinol-phosphatase, EC 3.1.3.15
   H2O + L-Histidinol phosphate → L-Histidinol + Phosphate  (cytosol)
   Genes: LK408_RS01300 [WP_007886420_1] or WP_007889787.1 or LK408_RS18205 [WP_007889836_1]

6. Histidinol dehydrogenase, EC 1.1.1.23
   H2O + L-Histidinol + 2 NAD+ → 3 H+ + L-Histidine + 2 NADH  (cytosol)
   Genes: hisD [WP_007889918_1]

7. Phosphoribosylpyrophosphate synthetase, EC 2.7.6.1
   ATP + Alpha-D-Ribose 5-phosphate ⇌ AMP + H+ + 5-Phospho-alpha-D-ribose 1-diphosphate  (cytosol)
   Genes: LK408_RS09765 [WP_044928624_1]

8. ATP phosphoribosyltransferase, EC 2.4.2.17
   ATP + 5-Phospho-alpha-D-ribose 1-diphosphate → Diphosphate + 1-(5-Phosphoribosyl)-ATP  (cytosol)

9. Phosphoribosyl-ATP pyrophosphatase, EC 3.6.1.31
   H2O + 1-(5-Phosphoribosyl)-ATP → H+ + Diphosphate + 1-(5-Phosphoribosyl)-AMP  (cytosol)
   Genes: WP_007889924.1

Genes: hisD, LK408_RS01300, WP_007889787.1, LK408_RS18205, hisC, WP_081453860.1, hisF, hisH, hisB, WP_007889924.1, LK408_RS09765